One subsystem of . (ModelSEED/MicrobiomeNotebooks), a genome-scale metabolic model of Collinsella stercoris DSM 13279: 3 reactions and 7 genes.
The model file names no subsystems; reactions are grouped by the subsystem or pathway that their identifiers have in BiGG, VMH, KEGG or MetaCyc, so a group may be only a fragment of its pathway.

1. Sedoheptulose 1,7-bisphosphate D-glyceraldehyde-3-phosphate-lyase, EC 4.1.2.-, 4.1.2.13
   Sedoheptulose 1,7-bisphosphate <-> Glycerone-phosphate + D-Erythrose4-phosphate  (cytosol)
   Genes: NCAOKI_00790 or NCAOKI_02775

2. D-fructose-6-phosphate D-erythrose-4-phosphate-lyase (adding phosphate; acetyl-phosphate-forming), EC 4.1.2.22
   Phosphate + D-fructose-6-phosphate <-> H2O + Acetylphosphate + D-Erythrose4-phosphate  (cytosol)
   Genes: NCAOKI_05035

3. D-Fructose 6-phosphate:D-glyceraldehyde-3-phosphate glycolaldehyde transferase, EC 2.2.1.1
   D-fructose-6-phosphate + Glyceraldehyde3-phosphate <-> D-Xylulose5-phosphate + D-Erythrose4-phosphate  (cytosol)
   Genes: NCAOKI_04775 or NCAOKI_04780 or NCAOKI_04935 or NCAOKI_04780 or NCAOKI_04935 or NCAOKI_04775 or NCAOKI_04930

Subsystem: Carbon fixation in photosynthetic organisms